Pathway: Carbon metabolism - Streptomyces avermitilis
KEGG pathway sma01200
Organism: Streptomyces avermitilis (Prokaryotes > Bacteria > Actinomycetota > Streptomyces)
Projected from a reference pathway through KEGG orthologs, so not all of it need apply to this organism.
Class: Pathway map

[Pentose phosphate pathway (Pentose phosphate cycle) (module M00004, complete in this genome)]
(1) beta-D-Glucose 6-phosphate => D-Glucono-1,5-lactone 6-phosphate. beta-D-Glucose 6-phosphate + NADP+ <=> D-Glucono-1,5-lactone 6-phosphate + NADPH + H+ (R02736, EC 1.1.1.363, 1.1.1.49). Catalysed by glucose-6-phosphate 1-dehydrogenase: zwf1 (SAVERM_1768), zwf2 (SAVERM_6313). Alternatively: beta-D-Glucose 6-phosphate + NAD+ <=> D-Glucono-1,5-lactone 6-phosphate + NADH + H+ (R10907, EC 1.1.1.363). Catalysed by glucose-6-phosphate 1-dehydrogenase: zwf1, zwf2.
(2) D-Glucono-1,5-lactone 6-phosphate => 6-Phospho-D-gluconate. D-Glucono-1,5-lactone 6-phosphate + H2O <=> 6-Phospho-D-gluconate (R02035, EC 3.1.1.31). Catalysed by 6-phosphogluconolactonase: pgl (SAVERM_6311); 6-phosphogluconolactonase: SAVERM_7429.
(3) 6-Phospho-D-gluconate => D-Ribulose 5-phosphate. 6-Phospho-D-gluconate + NADP+ <=> D-Ribulose 5-phosphate + CO2 + NADPH + H+ (R01528, EC 1.1.1.44). Catalysed by 6-phosphogluconate dehydrogenase: gnd1 (SAVERM_1771), gnd2 (SAVERM_4318), gnd3 (SAVERM_7249). Alternatively: 6-Phospho-D-gluconate + NAD+ <=> D-Ribulose 5-phosphate + CO2 + NADH + H+ (R10221, EC 1.1.1.343). Catalysed by 6-phosphogluconate dehydrogenase: gnd1, gnd2, gnd3.
(4) D-Ribulose 5-phosphate <=> D-Xylulose 5-phosphate (R01529, EC 5.1.3.1). Catalysed by ribulose-phosphate 3-epimerase: rpe (SAVERM_6880).
(5) From the product of step 3: D-Ribulose 5-phosphate <=> D-Ribose 5-phosphate. D-Ribose 5-phosphate <=> D-Ribulose 5-phosphate (R01056, EC 5.3.1.6). Catalysed by ribose 5-phosphate isomerase B: rpiB1 (SAVERM_1547), rpiB2 (SAVERM_5426).
(6) D-Ribose 5-phosphate + D-Xylulose 5-phosphate <=> Sedoheptulose 7-phosphate + D-Glyceraldehyde 3-phosphate. Sedoheptulose 7-phosphate + D-Glyceraldehyde 3-phosphate <=> D-Ribose 5-phosphate + D-Xylulose 5-phosphate (R01641, EC 2.2.1.1). Catalysed by transketolase: SAVERM_1623, tkt1 (SAVERM_1766), tkt3 (SAVERM_1891), tkt2 (SAVERM_6315).
(7) Sedoheptulose 7-phosphate + D-Glyceraldehyde 3-phosphate <=> D-Erythrose 4-phosphate + D-Fructose 6-phosphate (R08575, EC 2.2.1.2). Catalysed by transaldolase: tal1 (SAVERM_1767), tal2 (SAVERM_6314).
(8) D-Erythrose 4-phosphate + D-Xylulose 5-phosphate <=> D-Fructose 6-phosphate + D-Glyceraldehyde 3-phosphate. D-Fructose 6-phosphate + D-Glyceraldehyde 3-phosphate <=> D-Erythrose 4-phosphate + D-Xylulose 5-phosphate (R01067, EC 2.2.1.1). Catalysed by transketolase: SAVERM_1623, tkt1, tkt3, tkt2.
(9) D-Fructose 6-phosphate <=> alpha-D-Glucose 6-phosphate. alpha-D-Glucose 6-phosphate <=> D-Fructose 6-phosphate (R13199, EC 5.3.1.9). Catalysed by glucose-6-phosphate isomerase: pgi1 (SAVERM_1770), pgi2 (SAVERM_6302).
(10) alpha-D-Glucose 6-phosphate <=> beta-D-Glucose 6-phosphate (R02739, EC 5.3.1.9). Catalysed by glucose-6-phosphate isomerase: pgi1, pgi2.

[Glycolysis (Embden-Meyerhof pathway), glucose => pyruvate (module M00001, complete in this genome)]
(1) alpha-D-Glucose => alpha-D-Glucose 6-phosphate. ATP + alpha-D-Glucose <=> ADP + alpha-D-Glucose 6-phosphate (R01786, EC 2.7.1.2). Catalysed by glucokinase: SAVERM_1476, SAVERM_1980, SAVERM_3940, glkA1 (SAVERM_6074). Alternatively: Polyphosphate + alpha-D-Glucose <=> Polyphosphate + alpha-D-Glucose 6-phosphate (R02189, EC 2.7.1.63). Catalysed by polyphosphate glucokinase: ppgK (SAVERM_3209).
(2) alpha-D-Glucose 6-phosphate <=> D-Fructose 6-phosphate. Reaction R13199 (pgi1, pgi2), as in step 9 of module M00004.
(3) D-Fructose 6-phosphate => D-Fructose 1,6-bisphosphate. ATP + D-Fructose 6-phosphate <=> ADP + D-Fructose 1,6-bisphosphate (R00756, EC 2.7.1.11). Catalysed by ATP-dependent phosphofructokinase / diphosphate-dependent phosphofructokinase: pfkA1 (SAVERM_2822), pfkA2 (SAVERM_6083), pfkA3 (SAVERM_7123).
(4) D-Fructose 1,6-bisphosphate <=> Glycerone phosphate + D-Glyceraldehyde 3-phosphate (R01068, EC 4.1.2.13). Catalysed by fructose-bisphosphate aldolase, class II: gatY (SAVERM_1445), fbaA (SAVERM_4523).
(5) Glycerone phosphate <=> D-Glyceraldehyde 3-phosphate. D-Glyceraldehyde 3-phosphate <=> Glycerone phosphate (R01015, EC 5.3.1.1). Catalysed by triosephosphate isomerase (TIM): tpiA (SAVERM_6298).
(6) D-Glyceraldehyde 3-phosphate <=> 3-Phospho-D-glyceroyl phosphate. D-Glyceraldehyde 3-phosphate + Orthophosphate + NAD+ <=> 3-Phospho-D-glyceroyl phosphate + NADH + H+ (R01061, EC 1.2.1.12). Catalysed by glyceraldehyde 3-phosphate dehydrogenase (phosphorylating): gap1 (SAVERM_2990), gap2 (SAVERM_6296).
(7) 3-Phospho-D-glyceroyl phosphate <=> 3-Phospho-D-glycerate. ATP + 3-Phospho-D-glycerate <=> ADP + 3-Phospho-D-glyceroyl phosphate (R01512, EC 2.7.2.3). Catalysed by phosphoglycerate kinase: pgk (SAVERM_6297).
(8) 3-Phospho-D-glycerate <=> 2-Phospho-D-glycerate. 2-Phospho-D-glycerate <=> 3-Phospho-D-glycerate (R01518, EC 5.4.2.11). Catalysed by 2,3-bisphosphoglycerate-dependent phosphoglycerate mutase: gpmA1 (SAVERM_3979).
(9) 2-Phospho-D-glycerate <=> Phosphoenolpyruvate. 2-Phospho-D-glycerate <=> Phosphoenolpyruvate + H2O (R00658, EC 4.2.1.11). Catalysed by enolase 1/2/3: eno (SAVERM_3533).
(10) Phosphoenolpyruvate => Pyruvate. ATP + Pyruvate <=> ADP + Phosphoenolpyruvate (R00200, EC 2.7.1.40). Catalysed by pyruvate kinase: pykA1 (SAVERM_2825), pykA2 (SAVERM_6217).

[Citrate cycle (TCA cycle, Krebs cycle) (module M00009, complete in this genome)]
(1) Acetyl-CoA + Oxaloacetate <=> Citrate. Citrate + CoA <=> Acetyl-CoA + H2O + Oxaloacetate (R00351, EC 2.3.3.1). Catalysed by citrate synthase: citA3 (SAVERM_2427), SAVERM_2428, citA2 (SAVERM_3859), citA1 (SAVERM_5330).
(2) Citrate => Isocitrate. Citrate <=> cis-Aconitate + H2O (R01325, EC 4.2.1.3). Catalysed by aconitate hydratase: acnA (SAVERM_2258). Then: Isocitrate <=> cis-Aconitate + H2O (R01900, EC 4.2.1.3). Catalysed by aconitate hydratase: acnA. Alternatively: Citrate <=> Isocitrate (R01324, EC 4.2.1.3). Catalysed by aconitate hydratase: acnA.
(3) Isocitrate => 2-Oxoglutarate. Isocitrate + NADP+ <=> Oxalosuccinate + NADPH + H+ (R01899, EC 1.1.1.42). Catalysed by isocitrate dehydrogenase: icdA (SAVERM_7214). Then: Oxalosuccinate <=> 2-Oxoglutarate + CO2 (R00268, EC 1.1.1.42). Catalysed by isocitrate dehydrogenase: icdA. Alternatively: Isocitrate + NADP+ <=> 2-Oxoglutarate + CO2 + NADPH + H+ (R00267, EC 1.1.1.42). Catalysed by isocitrate dehydrogenase: icdA.
(4) 2-Oxoglutarate + Enzyme N6-(lipoyl)lysine => [Dihydrolipoyllysine-residue succinyltransferase] S-succinyldihydrolipoyllysine. 2-Oxoglutarate + Thiamin diphosphate <=> 3-Carboxy-1-hydroxypropyl-ThPP + CO2 (R00621, EC 1.2.4.2). Catalysed by multifunctional 2-oxoglutarate metabolism enzyme: sucA (SAVERM_2972). Then: 3-Carboxy-1-hydroxypropyl-ThPP + Enzyme N6-(lipoyl)lysine <=> [Dihydrolipoyllysine-residue succinyltransferase] S-succinyldihydrolipoyllysine + Thiamin diphosphate (R03316, EC 1.2.4.2). Catalysed by multifunctional 2-oxoglutarate metabolism enzyme: sucA. Alternatively: 2-Oxoglutarate + Enzyme N6-(lipoyl)lysine <=> [Dihydrolipoyllysine-residue succinyltransferase] S-succinyldihydrolipoyllysine + CO2 (R01700, EC 1.2.4.2). Catalysed by multifunctional 2-oxoglutarate metabolism enzyme: sucA.
(5) [Dihydrolipoyllysine-residue succinyltransferase] S-succinyldihydrolipoyllysine => Succinyl-CoA + Enzyme N6-(dihydrolipoyl)lysine. Succinyl-CoA + Enzyme N6-(dihydrolipoyl)lysine <=> CoA + [Dihydrolipoyllysine-residue succinyltransferase] S-succinyldihydrolipoyllysine (R02570, EC 2.3.1.61). Catalysed by multifunctional 2-oxoglutarate metabolism enzyme: sucA.
(6) Enzyme N6-(dihydrolipoyl)lysine => Enzyme N6-(lipoyl)lysine. Enzyme N6-(dihydrolipoyl)lysine + NAD+ <=> Enzyme N6-(lipoyl)lysine + NADH + H+ (R07618, EC 1.8.1.4). Catalysed by dihydrolipoyl dehydrogenase: lpdA2 (SAVERM_2154), lpdA1 (SAVERM_6024).
- Alternative to steps 4-5: 2-Oxoglutarate <=> Succinyl-CoA. 2 Reduced ferredoxin + Succinyl-CoA + CO2 + 2 H+ <=> 2 Oxidized ferredoxin + 2-Oxoglutarate + CoA (R01197, EC 1.2.7.11, 1.2.7.3). Catalysed by 2-oxoglutarate/2-oxoacid ferredoxin oxidoreductase subunit alpha: korA (SAVERM_4877); 2-oxoglutarate/2-oxoacid ferredoxin oxidoreductase subunit beta: korB (SAVERM_4876).
(7) Succinyl-CoA <=> Succinate. ATP + Succinate + CoA <=> ADP + Orthophosphate + Succinyl-CoA (R00405, EC 6.2.1.5). Catalysed by succinyl-CoA synthetase alpha subunit: sucD1 (SAVERM_1817), sucD2 (SAVERM_3451); succinyl-CoA synthetase beta subunit: sucC1 (SAVERM_1818), sucC2 (SAVERM_3452).
(8) Succinate <=> Fumarate. Quinone + Succinate <=> Hydroquinone + Fumarate (R02164, EC 1.3.5.1). Catalysed by succinate dehydrogenase flavoprotein subunit: sdhA2 (SAVERM_3181), sdhA1 (SAVERM_3397), sdhA3 (SAVERM_7308); succinate dehydrogenase iron-sulfur subunit: sdhB2 (SAVERM_3182), sdhB1 (SAVERM_3398), sdhB3 (SAVERM_7309); succinate dehydrogenase cytochrome b subunit: sdhC1 (SAVERM_3395), sdhC2 (SAVERM_7307); succinate dehydrogenase membrane anchor subunit: sdhD (SAVERM_3396).
(9) Fumarate <=> (S)-Malate. (S)-Malate <=> Fumarate + H2O (R01082, EC 4.2.1.2). Catalysed by fumarate hydratase, class I: fumB (SAVERM_3218); fumarate hydratase, class II: fumC (SAVERM_3221).
(10) (S)-Malate <=> Oxaloacetate. (S)-Malate + NAD+ <=> Oxaloacetate + NADH + H+ (R00342, EC 1.1.1.37). Catalysed by malate dehydrogenase: mdh (SAVERM_3436).

[Glyoxylate cycle (module M00012, complete in this genome)]
(1) Acetyl-CoA + Oxaloacetate <=> Citrate. Reaction R00351 (citA3, SAVERM_2428, citA2, citA1), as in step 1 of module M00009.
(2) Citrate => cis-Aconitate. Reaction R01325 (acnA), as in step 2 of module M00009.
(3) cis-Aconitate => Isocitrate. Reaction R01900 (acnA), as in step 2 of module M00009.
(4) Isocitrate => Glyoxylate. Isocitrate <=> Succinate + Glyoxylate (R00479, EC 4.1.3.1). Catalysed by isocitrate/methylisocitrate lyase: aceA (SAVERM_2043).
(5) Acetyl-CoA + Glyoxylate <=> (S)-Malate. (S)-Malate + CoA <=> Acetyl-CoA + H2O + Glyoxylate (R00472, EC 2.3.3.9). Catalysed by malate synthase: aceB1 (SAVERM_2000), aceB2 (SAVERM_2044).
(6) (S)-Malate <=> Oxaloacetate. Reaction R00342 (mdh), as in step 10 of module M00009.

[Glycine cleavage system (module M00621, complete in this genome)]
(1) Glycine + Lipoylprotein <=> [Protein]-S8-aminomethyldihydrolipoyllysine + CO2 (R03425, EC 1.4.4.2). Catalysed by glycine cleavage system P protein (glycine dehydrogenase): gcvP (SAVERM_6987).
(2) [Protein]-S8-aminomethyldihydrolipoyllysine + Tetrahydrofolate <=> Dihydrolipoylprotein + 5,10-Methylenetetrahydrofolate + Ammonia (R04125, EC 2.1.2.10). Catalysed by glycine cleavage system T protein (aminomethyltransferase): gcvT (SAVERM_2773).
(3) Dihydrolipoylprotein => Lipoylprotein. Dihydrolipoylprotein + NAD+ <=> Lipoylprotein + NADH + H+ (R03815, EC 1.8.1.4). Catalysed by dihydrolipoyl dehydrogenase: lpdA2, lpdA1.
(4) From the substrate of step 2: Glycine + Tetrahydrofolate => Ammonia + 5,10-Methylenetetrahydrofolate. Glycine + Tetrahydrofolate + NAD+ <=> 5,10-Methylenetetrahydrofolate + Ammonia + CO2 + NADH + H+ (R01221, EC 1.4.1.27). Catalysed by glycine cleavage system P protein (glycine dehydrogenase): gcvP; dihydrolipoyl dehydrogenase: lpdA2, lpdA1; glycine cleavage system T protein (aminomethyltransferase): gcvT; glycine cleavage system H protein: gcvH (SAVERM_2774).

[Serine biosynthesis, glycerate-3P => serine (module M00020, complete in this genome)]
(1) 3-Phospho-D-glycerate => 3-Phosphonooxypyruvate. 3-Phospho-D-glycerate + NAD+ <=> 3-Phosphonooxypyruvate + NADH + H+ (R01513, EC 1.1.1.95). Catalysed by D-3-phosphoglycerate dehydrogenase / 2-oxoglutarate reductase: serA (SAVERM_2730).
(2) 3-Phosphonooxypyruvate => O-Phospho-L-serine. O-Phospho-L-serine + 2-Oxoglutarate <=> 3-Phosphonooxypyruvate + L-Glutamate (R04173, EC 2.6.1.52). Catalysed by phosphoserine aminotransferase: serC (SAVERM_3883).
(3) O-Phospho-L-serine => L-Serine. O-Phospho-L-serine + H2O <=> L-Serine + Orthophosphate (R00582, EC 3.1.3.3). Catalysed by phosphoserine phosphatase: serB2 (SAVERM_6470).

[Propanoyl-CoA metabolism, propanoyl-CoA => succinyl-CoA (module M00741, complete in this genome)]
(1) Propanoyl-CoA => (S)-Methylmalonyl-CoA. ATP + Propanoyl-CoA + HCO3- <=> ADP + Orthophosphate + (S)-Methylmalonyl-CoA (R01859, EC 6.4.1.3). Catalysed by acetyl-CoA/propionyl-CoA/long-chain acyl-CoA carboxylase, biotin carboxylase, biotin carboxyl carrier protein: accA3 (SAVERM_3337); propionyl-CoA/long-chain acyl-CoA carboxylase carboxyl transferase subunit: accD4 (SAVERM_3331); acyl-CoA carboxylase epsilon subunit: SAVERM_3332.
(2) (S)-Methylmalonyl-CoA => (R)-Methylmalonyl-CoA. (R)-Methylmalonyl-CoA <=> (S)-Methylmalonyl-CoA (R02765, EC 5.1.99.1). Catalysed by methylmalonyl-CoA/ethylmalonyl-CoA epimerase: SAVERM_2857.
(3) (R)-Methylmalonyl-CoA <=> Succinyl-CoA (R00833, EC 5.4.99.2). Catalysed by methylmalonyl-CoA mutase: mcmB (SAVERM_2039), meaA2 (SAVERM_2040); methylmalonyl-CoA mutase, N-terminal domain: mcmA2 (SAVERM_3382).

[Phosphate acetyltransferase-acetate kinase pathway, acetyl-CoA => acetate (module M00579, complete in this genome)]
(1) Acetyl-CoA <=> Acetyl phosphate. Acetyl-CoA + Orthophosphate <=> CoA + Acetyl phosphate (R00230, EC 2.3.1.8). Catalysed by phosphate acetyltransferase: pta (SAVERM_2823).
(2) Acetyl phosphate <=> Acetate. ATP + Acetate <=> ADP + Acetyl phosphate (R00315, EC 2.7.2.1). Catalysed by acetate kinase: ackA (SAVERM_2824).

[Reductive pentose phosphate cycle (Calvin cycle) (module M00165, partly present)]
(1) CO2 + D-Ribulose 1,5-bisphosphate => 3-Phospho-D-glycerate. Reaction R00024. No gene is listed for this step.
(2) 3-Phospho-D-glycerate <=> 3-Phospho-D-glyceroyl phosphate. Reaction R01512 (pgk), as in step 7 of module M00001.
(3) 3-Phospho-D-glyceroyl phosphate <=> D-Glyceraldehyde 3-phosphate. Reaction R01061 (gap1, gap2), as in step 6 of module M00001.
(4) D-Glyceraldehyde 3-phosphate <=> Glycerone phosphate. Reaction R01015 (tpiA), as in step 5 of module M00001.
(5) D-Glyceraldehyde 3-phosphate + Glycerone phosphate <=> D-Fructose 1,6-bisphosphate. Reaction R01068 (gatY, fbaA), as in step 4 of module M00001.
(6) D-Fructose 1,6-bisphosphate => D-Fructose 6-phosphate. D-Fructose 1,6-bisphosphate + H2O <=> D-Fructose 6-phosphate + Orthophosphate (R00762, EC 3.1.3.11). Catalysed by fructose-1,6-bisphosphatase II: glpX (SAVERM_3215).
(7) D-Fructose 6-phosphate + D-Glyceraldehyde 3-phosphate <=> D-Erythrose 4-phosphate + D-Xylulose 5-phosphate. Reaction R01067 (SAVERM_1623, tkt1, tkt3, tkt2), as in step 8 of module M00004.
(8) D-Erythrose 4-phosphate + Glycerone phosphate => Sedoheptulose 1,7-bisphosphate. Sedoheptulose 1,7-bisphosphate <=> Glycerone phosphate + D-Erythrose 4-phosphate (R01829, EC 4.1.2.13). Catalysed by fructose-bisphosphate aldolase, class II: gatY, fbaA.
(9) From the product of step 7: D-Erythrose 4-phosphate + D-Fructose 6-phosphate <=> Sedoheptulose 7-phosphate + D-Glyceraldehyde 3-phosphate. Reaction R08575 (tal1, tal2), as in step 7 of module M00004.
(10) From the product of step 8: Sedoheptulose 1,7-bisphosphate => Sedoheptulose 7-phosphate. Reaction R01845. No gene is listed for this step.
(11) Sedoheptulose 7-phosphate + D-Glyceraldehyde 3-phosphate <=> D-Ribose 5-phosphate + D-Xylulose 5-phosphate. Reaction R01641 (SAVERM_1623, tkt1, tkt3, tkt2), as in step 6 of module M00004.
(12) D-Ribose 5-phosphate <=> D-Ribulose 5-phosphate. Reaction R01056 (rpiB1, rpiB2), as in step 5 of module M00004.
(13) From the product of step 11: D-Xylulose 5-phosphate <=> D-Ribulose 5-phosphate. Reaction R01529 (rpe), as in step 4 of module M00004.
(14) D-Ribulose 5-phosphate => D-Ribulose 1,5-bisphosphate. Reaction R01523. No gene is listed for this step.

[Reductive citrate cycle (Arnon-Buchanan cycle) (module M00173, partly present)]
(1) Acetyl-CoA <=> Pyruvate. 2 Reduced ferredoxin + Acetyl-CoA + CO2 + 2 H+ <=> 2 Oxidized ferredoxin + Pyruvate + CoA (R01196, EC 1.2.7.11). Catalysed by 2-oxoglutarate/2-oxoacid ferredoxin oxidoreductase subunit alpha: korA; 2-oxoglutarate/2-oxoacid ferredoxin oxidoreductase subunit beta: korB.
(2) Pyruvate => Phosphoenolpyruvate. ATP + Pyruvate + Orthophosphate <=> AMP + Phosphoenolpyruvate + Diphosphate (R00206, EC 2.7.9.1). Catalysed by pyruvate, orthophosphate dikinase: ppdK (SAVERM_5654).
(3) Phosphoenolpyruvate => Oxaloacetate. Orthophosphate + Oxaloacetate <=> H2O + Phosphoenolpyruvate + CO2 (R00345, EC 4.1.1.31). Catalysed by phosphoenolpyruvate carboxylase: ppc (SAVERM_3566).
(4) Oxaloacetate <=> (S)-Malate. Reaction R00342 (mdh), as in step 10 of module M00009.
(5) (S)-Malate <=> Fumarate. Reaction R01082 (fumB, fumC), as in step 9 of module M00009.
(6) Fumarate <=> Succinate. Reaction R02164 (sdhA2, sdhA1, sdhA3, sdhB2, sdhB1, sdhB3, sdhC1, sdhC2, sdhD), as in step 8 of module M00009.
(7) Succinate <=> Succinyl-CoA. Reaction R00405 (sucD1, sucD2, sucC1, sucC2), as in step 7 of module M00009.
(8) Succinyl-CoA <=> 2-Oxoglutarate. Reaction R01197 (korA, korB), as in the alternative to steps 4-5 of module M00009.
(9) 2-Oxoglutarate <=> Isocitrate. Reaction R00267 (icdA), as in step 3 of module M00009.
(10) Isocitrate => cis-Aconitate. Reaction R01900 (acnA), as in step 2 of module M00009.
(11) cis-Aconitate => Citrate. Reaction R01325 (acnA), as in step 2 of module M00009.
(12) Citrate => (3S)-Citryl-CoA. Reaction R01322. No gene is listed for this step.
(13) (3S)-Citryl-CoA => Oxaloacetate + Acetyl-CoA. Reaction R00354. No gene is listed for this step.

[Semi-phosphorylative Entner-Doudoroff pathway, gluconate => glycerate-3P (module M00308, partly present)]
(1) D-Gluconic acid => 2-Dehydro-3-deoxy-D-gluconate. Reaction R01538. No gene is listed for this step.
(2) 2-Dehydro-3-deoxy-D-gluconate => 2-Dehydro-3-deoxy-6-phospho-D-gluconate. ATP + 2-Dehydro-3-deoxy-D-gluconate <=> ADP + 2-Dehydro-3-deoxy-6-phospho-D-gluconate (R01541, EC 2.7.1.45). Catalysed by 2-dehydro-3-deoxygluconokinase: kdgK (SAVERM_3280).
(3) 2-Dehydro-3-deoxy-6-phospho-D-gluconate <=> D-Glyceraldehyde 3-phosphate + Pyruvate (R05605, EC 4.1.2.14). Catalysed by 2-dehydro-3-deoxyphosphogluconate aldolase / (4S)-4-hydroxy-2-oxoglutarate aldolase: kdgA (SAVERM_5878).
(4) D-Glyceraldehyde 3-phosphate <=> 3-Phospho-D-glyceroyl phosphate. Reaction R01061 (gap1, gap2), as in step 6 of module M00001.
(5) 3-Phospho-D-glyceroyl phosphate <=> 3-Phospho-D-glycerate. Reaction R01512 (pgk), as in step 7 of module M00001.

[Further reactions]
- Acetyl-CoA => Malonyl-CoA. ATP + Acetyl-CoA + HCO3- <=> ADP + Orthophosphate + Malonyl-CoA (R00742, EC 6.4.1.2). Catalysed by acetyl-CoA/propionyl-CoA/long-chain acyl-CoA carboxylase, biotin carboxylase, biotin carboxyl carrier protein: accA3.
- 3-Hydroxypropionyl-CoA => Propenoyl-CoA. 3-Hydroxypropionyl-CoA <=> Propenoyl-CoA + H2O (R03045, EC 4.2.1.17). Catalysed by 3-hydroxyacyl-CoA dehydrogenase / enoyl-CoA hydratase / 3-hydroxybutyryl-CoA epimerase: fadB1 (SAVERM_1680).
- Crotonoyl-CoA <=> (S)-3-Hydroxybutanoyl-CoA. (S)-3-Hydroxybutanoyl-CoA <=> Crotonoyl-CoA + H2O (R03026, EC 4.2.1.17). Catalysed by 3-hydroxyacyl-CoA dehydrogenase / enoyl-CoA hydratase / 3-hydroxybutyryl-CoA epimerase: fadB1.
- (S)-3-Hydroxybutanoyl-CoA <=> Acetoacetyl-CoA. (S)-3-Hydroxybutanoyl-CoA + NAD+ <=> Acetoacetyl-CoA + NADH + H+ (R01975, EC 1.1.1.35). Catalysed by 3-hydroxyacyl-CoA dehydrogenase / enoyl-CoA hydratase / 3-hydroxybutyryl-CoA epimerase: fadB1.
- Acetoacetyl-CoA <=> Acetyl-CoA. 2 Acetyl-CoA <=> CoA + Acetoacetyl-CoA (R00238, EC 2.3.1.16, 2.3.1.9). Catalysed by acetyl-CoA C-acetyltransferase: SAVERM_1242, fadA5 (SAVERM_1384), fadA4 (SAVERM_1681), fadA1 (SAVERM_2856), fadA2 (SAVERM_3512), fadA7 (SAVERM_5842), fadA3 (SAVERM_6199).
- Crotonoyl-CoA => (2S)-Ethylmalonyl-CoA. (2S)-Ethylmalonyl-CoA + NADP+ <=> Crotonoyl-CoA + CO2 + NADPH + H+ (R09291, EC 1.3.1.85). Catalysed by crotonyl-CoA carboxylase/reductase: pteB (SAVERM_414).
- (2S)-Ethylmalonyl-CoA <=> (2R)-Ethylmalonyl-CoA (R09979, EC 5.1.99.1). Catalysed by methylmalonyl-CoA/ethylmalonyl-CoA epimerase: SAVERM_2857.
- (2R)-Ethylmalonyl-CoA <=> (2S)-Methylsuccinyl-CoA (R09292, EC 5.4.99.63). Catalysed by ethylmalonyl-CoA mutase: meaA1 (SAVERM_1912).
- Hydrogen peroxide => Oxygen. 2 Hydrogen peroxide <=> Oxygen + 2 H2O (R00009, EC 1.11.1.6). Catalysed by catalase: katA3 (SAVERM_2026), katA1 (SAVERM_3052), katA2 (SAVERM_3224), katB (SAVERM_348).
- Glycine => L-Serine. 5,10-Methylenetetrahydrofolate + Glycine + H2O <=> Tetrahydrofolate + L-Serine (R00945, EC 2.1.2.1). Catalysed by glycine hydroxymethyltransferase: glyA1 (SAVERM_2775), glyA2 (SAVERM_2908), glyA3 (SAVERM_3419).
- (S)-Malate <=> Pyruvate. (S)-Malate + NAD+ <=> Pyruvate + CO2 + NADH + H+ (R00214, EC 1.1.1.38). Catalysed by malate dehydrogenase (oxaloacetate-decarboxylating): maeA1 (SAVERM_1514), maeB1 (SAVERM_2981), maeA2 (SAVERM_3870), maeB2 (SAVERM_5126).
- Acetate => Acetyl-CoA. ATP + Acetate + CoA <=> AMP + Diphosphate + Acetyl-CoA (R00235, EC 6.2.1.1). Catalysed by acetyl-CoA synthetase: acsA4 (SAVERM_2031), acsA1 (SAVERM_4599).
- 10-Formyltetrahydrofolate => 5,10-Methenyltetrahydrofolate. 5,10-Methenyltetrahydrofolate + H2O <=> 10-Formyltetrahydrofolate + H+ (R01655, EC 3.5.4.9). Catalysed by methylenetetrahydrofolate dehydrogenase (NADP+) / methenyltetrahydrofolate cyclohydrolase: folD1 (SAVERM_3442), folD2 (SAVERM_543).
- 5,10-Methenyltetrahydrofolate => 5,10-Methylenetetrahydrofolate. 5,10-Methylenetetrahydrofolate + NADP+ <=> 5,10-Methenyltetrahydrofolate + NADPH (R01220, EC 1.5.1.5). Catalysed by methylenetetrahydrofolate dehydrogenase (NADP+) / methenyltetrahydrofolate cyclohydrolase: folD1, folD2.
- 5,10-Methylenetetrahydrofolate => 5-Methyltetrahydrofolate. 5-Methyltetrahydrofolate + NAD+ <=> 5,10-Methylenetetrahydrofolate + NADH + H+ (R07168, EC 1.5.1.54). Catalysed by methylenetetrahydrofolate reductase (NADH): metF (SAVERM_6100).
- Propanoyl-CoA => Propenoyl-CoA. Propanoyl-CoA + Oxygen <=> Propenoyl-CoA + Hydrogen peroxide (R12356, EC 1.3.3.6). Catalysed by acyl-CoA oxidase: aco (SAVERM_3706).
- 3-Oxopropanoate => Acetyl-CoA. 3-Oxopropanoate + CoA + NAD+ <=> Acetyl-CoA + CO2 + NADH + H+ (R00705, EC 1.2.1.18, 1.2.1.27). Catalysed by malonate-semialdehyde dehydrogenase (acetylating) / methylmalonate-semialdehyde dehydrogenase: iolA (SAVERM_5342).
- 3-Oxopropanoate => Acetyl-CoA. 3-Oxopropanoate + CoA + NADP+ <=> Acetyl-CoA + CO2 + NADPH + H+ (R00706, EC 1.2.1.18). Catalysed by malonate-semialdehyde dehydrogenase (acetylating) / methylmalonate-semialdehyde dehydrogenase: iolA.
- O-Acetyl-L-serine + Hydrogen sulfide => L-Cysteine. O-Acetyl-L-serine + Hydrogen sulfide <=> L-Cysteine + Acetate (R00897, EC 2.5.1.47). Catalysed by cysteine synthase: cysK1 (SAVERM_1435).
- D-Ribose 5-phosphate <=> 5-Phospho-alpha-D-ribose 1-diphosphate. ATP + D-Ribose 5-phosphate <=> AMP + 5-Phospho-alpha-D-ribose 1-diphosphate (R01049, EC 2.7.6.1). Catalysed by ribose-phosphate pyrophosphokinase: prsA1 (SAVERM_3562), prsA2 (SAVERM_7451).
- 2-Oxoglutarate <=> L-Glutamate. L-Glutamate + NADP+ + H2O <=> 2-Oxoglutarate + Ammonia + NADPH + H+ (R00248, EC 1.4.1.3). Catalysed by glutamate dehydrogenase (NAD(P)+): gdhA2 (SAVERM_1636).
- (Z)-But-2-ene-1,2,3-tricarboxylate <=> (2S,3R)-3-Hydroxybutane-1,2,3-tricarboxylate. (2S,3R)-3-Hydroxybutane-1,2,3-tricarboxylate <=> (Z)-But-2-ene-1,2,3-tricarboxylate + H2O (R04425, EC 4.2.1.99). Catalysed by aconitate hydratase A / 2-methylisocitrate dehydratase: acnA.
- Pyruvate => Acetyl-CoA. Pyruvate + CoA + NAD+ <=> Acetyl-CoA + CO2 + NADH + H+ (R00209, EC 1.2.1.104). Catalysed by pyruvate dehydrogenase E1 component: aceE1 (SAVERM_5800), aceE2 (SAVERM_6020); dihydrolipoyl dehydrogenase: lpdA2, lpdA1; pyruvate dehydrogenase E2 component (dihydrolipoyllysine-residue acetyltransferase): sucB (SAVERM_6022).
- Crotonoyl-CoA => Butanoyl-CoA. Butanoyl-CoA + NAD+ <=> Crotonoyl-CoA + NADH + H+ (R01171, EC 1.3.1.44). Catalysed by enoyl-[acyl-carrier protein] reductase / trans-2-enoyl-CoA reductase (NAD+): SAVERM_2367.
- Butanoyl-CoA => Crotonoyl-CoA. Butanoyl-CoA + FAD <=> FADH2 + Crotonoyl-CoA (R01175, EC 1.3.3.6). Catalysed by acyl-CoA oxidase: aco.
- Crotonoyl-CoA => Butanoyl-CoA. Butanoyl-CoA + NADP+ <=> Crotonoyl-CoA + NADPH + H+ (R09738, EC 1.3.1.86). Catalysed by crotonyl-CoA reductase: ccrA2 (SAVERM_1911), ccrA1 (SAVERM_2890).
- (S)-3-Hydroxybutanoyl-CoA <=> Acetoacetyl-CoA. (S)-3-Hydroxybutanoyl-CoA + NADP+ <=> Acetoacetyl-CoA + NADPH + H+ (R01976, EC 1.1.1.157). Catalysed by 3-hydroxybutyryl-CoA dehydrogenase: fadC1 (SAVERM_1909), fadC2 (SAVERM_2045), fadC3 (SAVERM_2870), paaH (SAVERM_4359), fadC5 (SAVERM_6748).
- 2-Oxoglutarate => Succinyl-CoA. 2-Oxoglutarate + CoA + NAD+ <=> Succinyl-CoA + CO2 + NADH + H+ (R08549, EC 1.2.1.105). Catalysed by dihydrolipoyl dehydrogenase: lpdA2, lpdA1; multifunctional 2-oxoglutarate metabolism enzyme: sucA.
- alpha-D-Glucose 6-phosphate <=> beta-D-Fructose 6-phosphate (R02740, EC 5.3.1.9). Catalysed by glucose-6-phosphate isomerase: pgi1, pgi2.
- L-Serine => Ammonia + Pyruvate. L-Serine <=> Pyruvate + Ammonia (R00220, EC 4.3.1.17, 4.3.1.19). Catalysed by L-serine dehydratase: sdaA (SAVERM_2776); threonine dehydratase: ilvA (SAVERM_3302).
- Formate => CO2. Formate + NAD+ <=> H+ + CO2 + NADH (R00519, EC 1.17.1.9). Catalysed by formate dehydrogenase: fdh (SAVERM_1941); formate dehydrogenase subunit gamma: fdnI (SAVERM_6625).
- D-Gluconic acid => 6-Phospho-D-gluconate. ATP + D-Gluconic acid <=> ADP + 6-Phospho-D-gluconate (R01737, EC 2.7.1.12). Catalysed by gluconokinase: gntK (SAVERM_1925), idnK (SAVERM_6629).
- Formaldehyde => Formate. Formaldehyde + NAD+ + H2O <=> Formate + NADH + H+ (R00604, EC 1.2.1.46). Catalysed by glutathione-independent formaldehyde dehydrogenase: SAVERM_7229, fdhA (SAVERM_963).
- Formaldehyde => Formate. S-(Hydroxymethyl)glutathione + NAD+ <=> S-Formylglutathione + NADH + H+ (R06983, EC 1.1.1.284). Catalysed by S-(hydroxymethyl)glutathione dehydrogenase / alcohol dehydrogenase: SAVERM_5871.
- Formamide => Formate + Ammonia. Formamide + H2O <=> Formate + Ammonia (R00524, EC 3.5.1.49). Catalysed by formamidase: amiE (SAVERM_1944).
- Links beta-D-Glucose and D-Glucono-1,5-lactone. beta-D-Glucose + NAD+ <=> D-Glucono-1,5-lactone + NADH + H+ (R01520, EC 1.1.1.47). Catalysed by glucose 1-dehydrogenase: gdh (SAVERM_1922).
- Links beta-D-Glucose and D-Glucono-1,5-lactone. beta-D-Glucose + NADP+ <=> D-Glucono-1,5-lactone + NADPH + H+ (R01521, EC 1.1.1.47). Catalysed by glucose 1-dehydrogenase: gdh.

[Modules complete in this genome]
- Serine biosynthesis, glycerate-3P => serine (M00020)
- Citrate cycle, first carbon oxidation, oxaloacetate => 2-oxoglutarate (M00010)
- Citrate cycle, second carbon oxidation, 2-oxoglutarate => oxaloacetate (M00011)
- Glyoxylate cycle (M00012)
- Glycolysis, core module involving three-carbon compounds (M00002)
- Pentose phosphate pathway (Pentose phosphate cycle) (M00004)
- PRPP biosynthesis, ribose-5P => PRPP (M00005)
- Pentose phosphate pathway, oxidative phase, glucose-6P => ribulose-5P (M00006)
- Glycolysis (Embden-Meyerhof pathway), glucose => pyruvate (M00001)
- Pentose phosphate pathway, non-oxidative phase, fructose-6P => ribose-5P (M00007)
- Citrate cycle (TCA cycle, Krebs cycle) (M00009)
- Propanoyl-CoA metabolism, propanoyl-CoA => succinyl-CoA (M00741)
- Glycine cleavage system (M00621)
- Phosphate acetyltransferase-acetate kinase pathway, acetyl-CoA => acetate (M00579)
- CAM (Crassulacean acid metabolism), dark (M00168)
- Pyruvate oxidation, pyruvate => acetyl-CoA (M00307)
